GCA_002925905.1 (dienerlab/2026_strain_course): NAD de novo biosynthesis III
Organism: an organism or community that the file does not name
5 reactions and 5 genes.

1. ATP:nicotinamide-nucleotide adenylyltransferase (rxn00105_c0), EC 2.7.7.1
   ATP + Nicotinamide ribonucleotide <=> PPi + NAD  (cytosol)
   Genes: PRDB01000001_1_938 or PRDB01000008_1_96

2. glycerone phosphate:iminosuccinate alkyltransferase (cyclizing) (rxn02988_c0), EC 2.5.1.72
   Iminoaspartate + Glycerone-phosphate => 2 H2O + Phosphate + Quinolinate  (cytosol)
   Genes: PRDB01000013_1_1

3. Nicotinate-nucleotide:pyrophosphate phosphoribosyltransferase (carboxylating) (rxn02402_c0), EC 2.4.2.19
   H+ + PRPP + Quinolinate => PPi + CO2 + Nicotinate ribonucleotide  (cytosol)
   Genes: PRDB01000001_1_1071

4. ATP:nicotinamide-nucleotide adenylyltransferase (rxn02155_c0), EC 2.7.7.1
   ATP + Nicotinate ribonucleotide <=> PPi + Deamido-NAD  (cytosol)
   Genes: PRDB01000001_1_938 or PRDB01000008_1_96

5. deamido-NAD+:ammonia ligase (AMP-forming) (rxn00138_c0), EC 6.3.1.5
   NH3 + ATP + Deamido-NAD => PPi + 2 H+ + AMP + NAD  (cytosol)
   Genes: PRDB01000021_1_86

Genes: PRDB01000001_1_938, PRDB01000008_1_96, PRDB01000021_1_86, PRDB01000001_1_1071, PRDB01000013_1_1